AGORA2 Clostridioides difficile ATCC 9689: Methionine and cysteine metabolism
Organism: Clostridioides difficile ATCC 9689
26 reactions and 39 genes.

1. 3-Sulfinoalanine:NAD+ Oxidoreductase
   3-Sulfino-L-alanine + H2O + NAD+ <-> 3-Sulfinopyruvate + NADH + Ammonium  (cytosol)
   Genes: M018_RS0119160

2. Adenosylhomocysteinase, EC 3.3.1.1
   S-Adenosyl-L-homocysteine + H2O <-> Adenosine + L-homocysteine  (cytosol)
   Genes: M018_RS0109950 or WP_009889225.1
   MetaNetX MNXR578

3. O-Acetyl-L-homoserine acetate-lyase, EC 2.5.1.49
   O-Acetyl-L-homoserine + Reduced thioredoxin + thiosulfate(2-) <-> Acetate + H+ + L-homocysteine + Sulfite + Oxidized thioredoxin  (cytosol)
   Genes: M018_RS0106195
   MetaNetX MNXR93985

4. cysteine synthase (Thiosulfate), EC 2.5.1.47
   O-Acetyl-L-serine + Reduced thioredoxin + thiosulfate(2-) <-> Acetate + L-cysteine + H+ + Sulfite + Oxidized thioredoxin  (cytosol)
   Genes: cysK or M018_RS0108865 or WP_009896810.1 or M018_RS0108500
   MetaNetX MNXR82091

5. Cysteine Desulfhydrase, EC 4.4.1.1
   L-cysteine + H2O -> Hydrogen sulfide + Ammonium + Pyruvate  (cytosol)
   Genes: WP_018112862.1 or M018_RS0105895 or M018_RS0105000 or M018_RS0103235 or WP_032509214.1
   MetaNetX MNXR82085

6. cysteine synthase, EC 2.5.1.47
   O-Acetyl-L-serine + Hydrogen sulfide -> Acetate + L-cysteine + H+  (cytosol)
   Genes: 1121308.3.2192_5.peg or 1121308.3.2265_5.peg
   MetaNetX MNXR30965

7. O-Acetyl-L-homoserine succinate-lyase (adding cysteine), EC 2.5.1.48
   O-Acetyl-L-homoserine + L-cysteine -> Acetate + L-cystathionine + H+  (cytosol)
   Genes: 1121308.3.892.peg
   MetaNetX MNXR79604

8. cystathionine b-lyase, EC 4.4.1.8
   L-cystathionine + H2O -> L-homocysteine + Ammonium + Pyruvate  (cytosol)
   Genes: 1121308.3.702_18.peg
   MetaNetX MNXR93712

9. Cystathionine Beta-Synthase, EC 4.2.1.22
   L-homocysteine + L-serine -> L-cystathionine + H2O  (cytosol)
   Genes: 1121308.3.2192_5.peg or 1121308.3.2265_5.peg
   Rhea 10115; KEGG R01290; MetaNetX MNXR97019

10. O-succinylhomoserine lyase reversible, EC 4.2.99.9
   L-cysteine + O-Succinyl-L-homoserine <-> L-cystathionine + H+ + Succinate  (cytosol)
   Genes: M018_RS0119175
   MetaNetX MNXR15065

11. Methionine Synthase, EC 2.1.1.13
   5-Methyltetrahydrofolate + L-homocysteine -> H+ + L-methionine + 5,6,7,8-Tetrahydrofolate  (cytosol)
   Genes: 1121308.3.3136.peg or 1121308.3.931.peg
   Rhea 11175; KEGG R00946; MetaNetX MNXR101481

12. Methionine Adenosyltransferase, EC 2.5.1.6
   ATP + H2O + L-methionine -> S-Adenosyl-L-methionine + phosphate + Diphosphate  (cytosol)
   Genes: M018_RS0111090
   Rhea 21083; KEGG R00177; MetaNetX MNXR101407

13. S-adenosyl-L-methionine:S-adenosyl-L-methionine 3-amino-3-carboxypropyltransferase
   3 S-Adenosyl-L-methionine <-> 3 5-Methylthioadenosine + 4 H+ + Nicotianamine  (cytosol)
   Genes: cysK or M018_RS0108865 or WP_009896810.1 or M018_RS0108500

14. methionine g lyase, EC 4.4.1.11
   H2O + L-methionine -> 2-Oxobutanoate + Methanethiol + Ammonium  (cytosol)
   MetaNetX MNXR83302

15. L-methionine-S-oxide reductase, reversible, EC 1.8.4.13, 1.8.4.14
   L-Methionine Sulfoxide + Reduced thioredoxin <-> H2O + L-methionine + Oxidized thioredoxin  (cytosol)
   Genes: M018_RS0100450
   MetaNetX MNXR83306

16. 3-sulfolactate bisulfite-lyase
   3-Sulfolactate <-> H+ + Pyruvate + Sulfite  (cytosol)
   Genes: KNZ77_RS05530 or M018_RS0107365

17. 3-Mercaptopyruvate:Cyanide Sulfurtransferase, EC 2.8.1.2
   3-mercaptopyruvate + Sulfite -> Pyruvate + thiosulfate(2-)  (cytosol)
   Genes: WP_009895370.1 or M018_RS0111895
   Rhea 21743; KEGG R03105

18. O-succinylhomoserine lyase (H2S), irreversible, EC 4.2.99.9
   Hydrogen sulfide + O-Succinyl-L-homoserine -> H+ + L-homocysteine + Succinate  (cytosol)
   Genes: M018_RS0106195
   MetaNetX MNXR32404

19. S-adenosylhomocysteine nucleosidase reversible, EC 3.2.2.9
   S-Adenosyl-L-homocysteine + H2O <-> Adenine + S-Ribosyl-L-homocysteine  (cytosol)
   Genes: (M018_RS0102790 or M018_RS0102595) and (M018_RS0102595 or M018_RS0102790)
   MetaNetX MNXR579

20. S-ribosylhomocysteine cleavage enzyme, EC 4.4.1.21
   S-Ribosyl-L-homocysteine -> 4,5-dihydroxy-2,3-pentanedione + L-homocysteine  (cytosol)
   Genes: KNZ77_RS18130 or M018_RS0113685
   MetaNetX MNXR4623

21. homoserine O-trans-acetylase, EC 2.3.1.31
   Acetyl-CoA + L-homoserine <-> O-Acetyl-L-homoserine + CoA  (cytosol)
   Genes: 1121308.3.3267.peg
   MetaNetX MNXR3046

22. 3-Mercaptolactate:NAD+ Oxidoreductase, EC 1.1.1.27
   3-Mercaptolactate + NAD+ <-> H+ + 3-mercaptopyruvate + NADH  (cytosol)
   Genes: M018_RS0112200 or M018_RS0100440 or KNZ77_RS10610
   MetaNetX MNXR69411

23. 3-Mercaptopyruvate Sulfurtransferase, EC 2.8.1.2
   hydrogen cyanide + 3-mercaptopyruvate -> H+ + Pyruvate + thiocyanate  (cytosol)
   Genes: WP_009895370.1 or M018_RS0111895
   KEGG R03106; MetaNetX MNXR101422

24. Serine acetyltransferase (EC 2.3.1.30)
   Acetyl-CoA + L-serine -> O-Acetyl-L-serine + CoA  (cytosol)
   Genes: 1121308.3.2190_4.peg or 1121308.3.2264_1.peg or 1121308.3.327_3.peg
   MetaNetX MNXR4808

25. O-succinylhomoserine lyase (elimination)
   H2O + O-Succinyl-L-homoserine -> 2-Oxobutanoate + H+ + Ammonium + Succinate  (cytosol)
   Genes: M018_RS0119175

26. L-Serine Ammonia-Lyase Ec:4.3.1.17
   L-serine -> Ammonium + Pyruvate  (cytosol)
   Genes: KNZ77_RS16015 or (M018_RS0118645 and M018_RS0118645)
   MetaNetX MNXR84190

Genes: M018_RS0119160, M018_RS0109950, WP_009889225.1, M018_RS0102790, M018_RS0102595, M018_RS0106195, cysK, M018_RS0108865, WP_009896810.1, M018_RS0108500, WP_018112862.1, M018_RS0105895, M018_RS0105000, M018_RS0103235, WP_032509214.1, 1121308.3.2192_5.peg, 1121308.3.2265_5.peg, 1121308.3.702_18.peg, WP_009895370.1, M018_RS0111895, 1121308.3.3267.peg, M018_RS0112200, M018_RS0100440, KNZ77_RS10610, M018_RS0111090, 1121308.3.892.peg, 1121308.3.3136.peg, 1121308.3.931.peg, M018_RS0100450, KNZ77_RS18130, M018_RS0113685, 1121308.3.2190_4.peg, 1121308.3.2264_1.peg, 1121308.3.327_3.peg, M018_RS0119175, KNZ77_RS05530, M018_RS0107365, KNZ77_RS16015, M018_RS0118645